Cardiolipin Biosynthesis CL(i-12:0/a-17:0/i-19:0/i-22:0) (SMP0050340, PW051248)

Organism: Homo sapiens
Category: Disease

Description:
Cardiolipin (CL) is an important component of the inner mitochondrial membrane where it constitutes about 20% of the total lipid composition. It is essential for the optimal function of numerous enzymes that are involved in mitochondrial energy metabolism. (Wikipedia) Cardiolipin biosynthesis occurs mainly in the mitochondria, but there also exists an alternative synthesis route for CDP-diacylglycerol that takes place in the endoplasmic reticulum. This second route may supplement this pathway. All membrane-localized enzymes are coloured dark green in the image. First, dihydroxyacetone phosphate (or glycerone phosphate) from glycolysis is used by the cytosolic enzyme glycerol-3-phosphate dehydrogenase [NAD(+)] to synthesize sn-glycerol 3-phosphate. Second, the mitochondrial outer membrane enzyme glycerol-3-phosphate acyltransferase esterifies an acyl-group to the sn-1 position of sn-glycerol 3-phosphate to form 1-acyl-sn-glycerol 3-phosphate (lysophosphatidic acid or LPA). Third, the enzyme 1-acyl-sn-glycerol-3-phosphate acyltransferase converts LPA into phosphatidic acid (PA or 1,2-diacyl-sn-glycerol 3-phosphate) by esterifying an acyl-group to the sn-2 position of the glycerol backbone. PA is then transferred to the inner mitochondrial membrane to continue cardiolipin synthesis. Fourth, magnesium-dependent phosphatidate cytidylyltransferase catalyzes the conversion of PA into CDP-diacylglycerol. Fifth, CDP-diacylglycerol--glycerol-3-phosphate 3-phosphatidyltransferase synthesizes phosphatidylglycerophosphate (PGP). Sixth, phosphatidylglycerophosphatase and protein-tyrosine phosphatase dephosphorylates PGP to form phosphatidylglycerol (PG). Last, cardiolipin synthase catalyzes the synthesis of cardiolipin by transferring a phosphatidyl group from a second CDP-diacylglycerol to PG. It requires a divalent metal cation cofactor. Newly synthesized cardiolipins undergo remodeling, a process carried out by the enzyme tafazzin. A mutated tafazzin gene disrupts this post-synthetic remodeling and causes Barth syndrome (BTHS), an X-linked human disease (PMID: 16973164). BTHS patients seem to lack acyl specificity and consequently, many potential cardiolipin species can exist (PMID: 16226238).

Reactions:
1. NADH + Dihydroxyacetone phosphate + Hydrogen Ion => NAD + Glycerol 3-phosphate; enzyme: Glycerol-3-phosphate dehydrogenase [NAD(+)], cytoplasmic (GPD1)
2. Isododecanoyl-CoA + Glycerol 3-phosphate => Coenzyme A + LPA(i-12:0/0:0); enzyme: Glycerol-3-phosphate acyltransferase 1, mitochondrial (GPAM)
3. LPA(i-12:0/0:0) + Anteisoheptadecanoyl-CoA => Coenzyme A + PA(i-12:0/a-17:0); enzyme: 1-acyl-sn-glycerol-3-phosphate acyltransferase epsilon (AGPAT5)
4. Cytidine triphosphate + PA(i-12:0/a-17:0) => CDP-DG(i-12:0/a-17:0) + Pyrophosphate; enzyme: Phosphatidate cytidylyltransferase 2 (CDS2); EC 2.7.7.41
5. CDP-DG(i-12:0/a-17:0) + Glycerol 3-phosphate => Cytidine monophosphate + PGP(i-12:0/a-17:0); enzyme: CDP-diacylglycerol--glycerol-3-phosphate 3-phosphatidyltransferase, mitochondrial (PGS1); EC 2.7.8.5
6. Water + PGP(i-12:0/a-17:0) => Phosphate + PG(i-12:0/a-17:0); enzyme: Phosphatidylglycerophosphatase and protein-tyrosine phosphatase 1 (PTPMT1)
7. CDP-DG(i-19:0/i-22:0) + PG(i-12:0/a-17:0) => Cytidine monophosphate + CL(i-12:0/a-17:0/i-19:0/i-22:0); enzyme: Cardiolipin synthase (CRLS1)

Linked pathways:
Glycolysis via Dihydroxyacetone phosphate

Proteins:
Phosphatidate cytidylyltransferase 2 (CDS2, O95674); Cardiolipin synthase (CRLS1, Q9UJA2); CDP-diacylglycerol--glycerol-3-phosphate 3-phosphatidyltransferase, mitochondrial (PGS1, Q32NB8); Glycerol-3-phosphate acyltransferase 1, mitochondrial (GPAM, Q9HCL2); Glycerol-3-phosphate dehydrogenase [NAD(+)], cytoplasmic (GPD1, P21695); Phosphatidylglycerophosphatase and protein-tyrosine phosphatase 1 (PTPMT1, Q8WUK0); 1-acyl-sn-glycerol-3-phosphate acyltransferase epsilon (AGPAT5, Q9NUQ2)

Metabolites:
Anteisoheptadecanoyl-CoA; CDP-DG(i-12:0/a-17:0); CDP-DG(i-19:0/i-22:0); CL(i-12:0/a-17:0/i-19:0/i-22:0); Coenzyme A; Cytidine monophosphate; Cytidine triphosphate; Dihydroxyacetone phosphate; Glycerol 3-phosphate; Hydrogen Ion; Isododecanoyl-CoA; LPA(i-12:0/0:0); NAD; NADH; PA(i-12:0/a-17:0); PG(i-12:0/a-17:0); PGP(i-12:0/a-17:0); Phosphate; Pyrophosphate; Water

References:
PMID 16678169, PMID 21173190, PMID 22409430, PMID 18238778, PMID 16460752, PMID 24549054, PMID 7772607, PMID 14702039, PMID 17974005